Ascorbate and aldarate metabolism in Nocardia farcinica IFM 10152
Subsystem of Nocardia farcinica IFM 10152 (ModelSEED/ProjectNotebooks), a genome-scale metabolic model of Nocardia farcinica IFM 10152. It holds 6 reactions and 4 genes.
The model file names no subsystems; reactions are grouped by the subsystem or pathway that their identifiers have in BiGG, VMH, KEGG or MetaCyc, so a group may be only a fragment of its pathway.

- Glucurone + NAD + 2 H2O <=> D-Glucarate + 3 H+ + NADH in the cytosol. D-Glucuronolactone:NAD+ oxidoreductase (EC 1.2.1.3), encoded by peg_3422.
- D-Glucarate => 2-Dehydro-3-deoxy-D-glucarate + H2O in the cytosol. D-glucarate hydro-lyase (EC 4.2.1.40), encoded by peg_3426.
- D-Glucarate => 5-Dehydro-4-deoxy-D-glucarate + H2O in the cytosol. D-Glucarate hydro-lyase (EC 4.2.1.40), encoded by peg_3426.
- 5-Dehydro-4-deoxy-D-glucarate + H+ => CO2 + H2O + 2,5-Dioxopentanoate in the cytosol. 5-Dehydro-4-deoxy-D-glucarate hydro-lyase (decarboxylating) (EC 4.2.1.41), encoded by peg_3423.
- H+ + L-Ascorbate <=> L-xylo-Hexulonolactone in the cytosol. rxn00449 (EC 1.1.3.8), encoded by peg_4504.
- L-Gulonolactone + O2 => L-xylo-Hexulonolactone + H2O2 in the cytosol. L-gulono-1,4-lactone:oxygen 3-oxidoreductase (EC 1.1.3.8), encoded by peg_4504.